GCF_016027455.1 (allons42/eBiota): Glutamate metabolism
Organism: an organism or community that the file does not name
7 reactions and 10 genes.
The model file names no subsystems; reactions are grouped by the subsystem or pathway that their identifiers have in BiGG, VMH, KEGG or MetaCyc, so a group may be only a fragment of its pathway.

reaction | equation | compartment | EC | gene rule | PMID
Glutaminase | L-Glutamine + H2O => L-Glutamate + Ammonium | periplasm | 6.3.5.5 | WP_006026192.1 | -
Glutamine synthetase | ATP + L-Glutamate + Ammonium => ADP + L-Glutamine + H+ + Phosphate | cytosol | 6.3.1.2 | WP_006025907.1 or WP_006028528.1 or WP_015601285.1 | -
Glutaminase | L-Glutamine + H2O => L-Glutamate + Ammonium | cytosol | 6.3.5.5 | WP_006026192.1 or WP_006027709.1 | -
Glutamate dehydrogenase  NAD | L-Glutamate + H2O + NAD+ => 2-Oxoglutarate + H+ + NADH + Ammonium | cytosol | 1.4.1.4 | WP_006025268.1 | -
Glutamate dehydrogenase (NADP) | L-Glutamate + H2O + NADP+ <=> 2-Oxoglutarate + H+ + NADPH + Ammonium | cytosol | 1.4.1.4 | WP_006025268.1 | -
Glutamate synthase  NADH2 | 2-Oxoglutarate + L-Glutamine + H+ + NADH => 2 L-Glutamate + NAD+ | cytosol | 1.4.1.14 | WP_006025300.1 or WP_006028280.1 or WP_006029327.1 | -
Glutamate synthase (NADPH) | 2-Oxoglutarate + L-Glutamine + H+ + NADPH => 2 L-Glutamate + NADP+ | cytosol | 1.4.1.13 | WP_006029326.1 or (WP_006029326.1 and WP_006029327.1) | -